Aliivibrio_salmonicida_A_A32_bc76_testmultiplegenomes (TheMEMOLab/SalmonMicrobialGenomeAtlas_SMGA): Lysine metabolism
Organism: Aliivibrio salmonicida
11 reactions and 8 genes.

reaction | equation | compartment | EC | gene rule | PMID
DHDPS: dihydrodipicolinate synthase | L-Aspartate 4-semialdehyde + Pyruvate -> 2,3-Dihydrodipicolinate + 2 Water + proton | cytosol | - | Aliivibrio_salmonicida_A_A32_bc76__testmultiplegenomes.RAST.CDS.2204 | -
DHDPRy: dihydrodipicolinate reductase (NADPH) | 2,3-Dihydrodipicolinate + proton + Nicotinamide adenine dinucleotide phosphate - reduced -> Nicotinamide adenine dinucleotide phosphate + 2,3,4,5-Tetrahydrodipicolinate | cytosol | 1.3.1.26 | Aliivibrio_salmonicida_A_A32_bc76__testmultiplegenomes.RAST.CDS.465 | -
THDPOR: 2,3,4,5-Tetrahydrodipicolinate:NAD+ oxidoreductase | Nicotinamide adenine dinucleotide + 2,3,4,5-Tetrahydrodipicolinate <-> 2,3-Dihydrodipicolinate + proton + Nicotinamide adenine dinucleotide - reduced | cytosol | - | Aliivibrio_salmonicida_A_A32_bc76__testmultiplegenomes.RAST.CDS.465 | -
THDPS: tetrahydrodipicolinate succinylase | Water + Succinyl-CoA + 2,3,4,5-Tetrahydrodipicolinate -> Coenzyme A + N-Succinyl-2-L-amino-6-oxoheptanedioate | cytosol | 2.3.1.117 | Aliivibrio_salmonicida_A_A32_bc76__testmultiplegenomes.RAST.CDS.561 | -
SDPTA: succinyldiaminopimelate transaminase | 2-Oxoglutarate + N-Succinyl-LL-2,6-diaminoheptanedioate <-> L-glutamate + N-Succinyl-2-L-amino-6-oxoheptanedioate | cytosol | 2.6.1.17 | - | -
L2A6ODs: L-2-Amino-6-oxopimelate conversion to 2,3,4,5-Tetrahydrodipicolinate (spontaneous) | L-2-Amino-6-oxopimelate -> Water + proton + 2,3,4,5-Tetrahydrodipicolinate | cytosol | - | - | -
SDPDS: succinyl-diaminopimelate desuccinylase | Water + N-Succinyl-LL-2,6-diaminoheptanedioate -> LL-2,6-Diaminoheptanedioate + Succinate | cytosol | 3.5.1.18 | Aliivibrio_salmonicida_A_A32_bc76__testmultiplegenomes.RAST.CDS.2200 | -
DAPE: diaminopimelate epimerase | LL-2,6-Diaminoheptanedioate <-> meso-2,6-Diaminoheptanedioate | cytosol | 5.1.1.7 | Aliivibrio_salmonicida_A_A32_bc76__testmultiplegenomes.RAST.CDS.2743 | -
DAPDC: diaminopimelate decarboxylase | meso-2,6-Diaminoheptanedioate + proton -> Carbon dioxide + L-lysine | cytosol | 4.1.1.20 | Aliivibrio_salmonicida_A_A32_bc76__testmultiplegenomes.RAST.CDS.2744 | -
LYSAM: Lysine 2,3-aminomutase (EC 5.4.3.2) | L-lysine <-> (3S)-3,6-Diaminohexanoate | cytosol | 5.4.3.2 | Aliivibrio_salmonicida_A_A32_bc76__testmultiplegenomes.RAST.CDS.2608 | -
LYSDC: lysine decarboxylase | proton + L-lysine -> 1,5-Diaminopentane + Carbon dioxide | cytosol | 4.1.1.18 | Aliivibrio_salmonicida_A_A32_bc76__testmultiplegenomes.RAST.CDS.2321 | -